Aminosugar metabolism in Bacillus pumilus ATCC 7061
Subsystem of AGORA 1.03 Bacillus pumilus ATCC 7061, a genome-scale metabolic model of Bacillus pumilus ATCC 7061. It holds 16 reactions and 17 genes.

- N,N-diacetylchitobiose + H2O ⇌ 2 N-acetyl-D-glucosamine in the cytosol. Hexosaminidase (EC 3.2.1.52), encoded by g.2139.peg.2510.
- N-acetyl-D-glucosamine + ATP → N-acetyl-D-glucosamine 6-phosphate(2-) + ADP + H+ in the cytosol. N-Acetylglucosamine Kinase (EC 2.7.1.59), no gene assigned.
- N-acetyl-D-glucosamine 6-phosphate(2-) ⇌ N-Acetyl-D-glucosamine 1-phosphate in the cytosol. Phosphoacetylglucosamine Mutase (EC 5.4.2.3), encoded by g.2139.peg.1381.
- N-Acetyl-D-glucosamine 1-phosphate + H+ + UTP → Diphosphate + UDP-N-acetyl-alpha-D-glucosamine(2-) in the cytosol. UDP-N-Acetylglucosamine Diphosphorylase (EC 2.7.7.23), encoded by 536229.4.peg.3919.
- UDP-N-acetyl-alpha-D-glucosamine(2-) ⇌ UDP-N-acetyl-D-mannosamine in the cytosol. UDP-N-acetylglucosamine 2-epimerase (EC 5.1.3.14), encoded by g.2139.peg.110.
- UDP-N-acetyl-D-mannosamine + Undecaprenyl diphospho N-acetyl-glucosamine ⇌ N-Acetyl-beta-D-mannosaminyl-1,4-N-acetyl-D- glucosaminyldiphosphoundecaprenol + H+ + UDP in the cytosol. beta-1,4-N-acetylmannosaminyltransferase, encoded by g.2139.peg.918.
- H2O + UDP-N-acetyl-alpha-D-glucosamine(2-) ⇌ N-acetyl-D-mannosamine + H+ + UDP in the cytosol. UDP-N-acetyl-D-glucosamine 2-epimerase (Hydrolysis) (EC 3.2.1.183, 5.1.3.14, 5.1.3.7), encoded by g.2139.peg.110.
- N-acetyl-D-mannosamine + H2O + Phosphoenolpyruvate → N-acetylneuraminate + phosphate in the cytosol. N-acetylneuraminate synthase, encoded by g.2139.peg.1061.
- N-acetylneuraminate + CTP → CMP-N-acetyl-beta-neuraminate(2-) + Diphosphate in the cytosol. CMP Sialic Acid Synthase, encoded by g.2139.peg.2580.
- N-acetyl-D-mannosamine + ATP → N-acetyl-D-mannosamine 6-phosphate(2-) + ADP + H+ in the cytosol. N-Acetyl-D-Mannosamine Kinase (EC 2.7.1.60), encoded by g.2139.peg.2894.
- UDP-N-acetyl-alpha-D-glucosamine(2-) ⇌ UDP-N-acetyl-D-galactosamine(2-) in the cytosol. UDP-N-Acetylglucosamine 4-Epimerase (EC 5.1.3.2, 5.1.3.7), encoded by g.2139.peg.1834 or g.2139.peg.520 or g.2139.peg.3996.
- Phosphoenolpyruvate + UDP-N-acetyl-alpha-D-glucosamine(2-) ⇌ phosphate + UDP-N-acetyl-3-O-(1-carboxyvinyl)-D-glucosamine in the cytosol. UDP-N-acetylglucosamine 1-carboxyvinyltransferase (EC 2.5.1.7), encoded by g.2139.peg.1753 or g.2139.peg.1982.
- N-acetyl-D-glucosamine 6-phosphate(2-) + H2O → acetate + D-Glucosamine 6-phosphate in the cytosol. N-Acetylglucosamine-6-Phosphate Deacetylase (EC 3.5.1.25), encoded by g.2139.peg.978.
- D-Glucosamine 6-phosphate + H2O → D-Fructose 6-phosphate + Ammonium in the cytosol. Glucosamine-6-Phosphate Deaminase (EC 3.5.99.6), encoded by g.2139.peg.147.
- D-Fructose 6-phosphate + L-glutamine → D-Glucosamine 6-phosphate + L-glutamate(1-) in the cytosol. Glutamine-Fructose-6-Phosphate Transaminase (EC 2.6.1.16), encoded by 536229.4.peg.3475.
- CDPglucose → CDP-4-dehydro-6-deoxy-D-glucose + H2O in the cytosol. CDPglucose 4,6-hydro-lyase, encoded by g.2139.peg.661.